# Nitrogen cycle - Sulfitobacter pontiacus
KEGG pathway spot01310
Organism: Sulfitobacter pontiacus (Prokaryotes > Bacteria > Alphaproteobacteria > Sulfitobacter)
Projected from a reference pathway through KEGG orthologs, so not all of it need apply to this organism.
Only part of this genome's gene assignments is listed here.
Class: Pathway map

This map is essentially the same as map00910 Nitrogen metabolism, but an emphasis here is how chemical compounds are transformed as a biogeochemical cycle and how different microorganisms are involved in specific transformation processes represented by KEGG module M numbers. They include: nitrogen fixation of converting atmospheric nitrogen to ammonia by diazotrophs, such as Rhizobium and Klebsiella, nitrification or oxidation of ammonia to nitrite and nitrate by denitrifying bacteria, such as Nitrosospira, denitrification or reduction of nitrate ultimately to molecular nitrogen by denitrifying bacteria, such as Pseudomonas, dissimilatory nitrate reduction from nitrate to ammonia by many bacteria including Enterobacteria, and annamox or anaerobic ammonium oxidation for conversion of nitrite and ammonium ion directly to molecular nitrogen by certain Planctomycetota. In the nitrogen cycle, eukaryotes are involved only in the energy-consuming assimilatory nitrate reduction. More details of organism groups responsible for each transformation step can be viewed from Taxonomy mapping.

## Assimilatory nitrate reduction, nitrate => ammonia (module M00531, complete in this genome)
1) Nitrate => Nitrite. Nitrite + Acceptor + H2O <=> Nitrate + Reduced acceptor (R00798, EC 1.7.99.-). Catalysed by assimilatory nitrate reductase catalytic subunit: G6548_02810.
2) Nitrite => Ammonia. Ammonia + 3 NAD+ + 2 H2O <=> Nitrite + 3 NADH + 3 H+ (R00787, EC 1.7.1.4). Catalysed by nitrite reductase [NAD(P)H] small subunit: nirD (G6548_02805); nitrite reductase [NAD(P)H] large subunit: G6548_02800. Alternatively: Ammonia + 3 NADP+ + 2 H2O <=> Nitrite + 3 NADPH + 3 H+ (R00789, EC 1.7.1.4). Catalysed by nitrite reductase [NAD(P)H] small subunit: nirD; nitrite reductase [NAD(P)H] large subunit: G6548_02800.

## Modules complete in this genome
  Assimilatory nitrate reduction, nitrate => ammonia (M00531)
